Ralstonia solanacearum GMI1000 iRP1476 (SysBioInra/RBApy): Glycerol degradation
Organism: Ralstonia pseudosolanacearum GMI1000
3 reactions and 3 genes.

- ATP + Glycerol → Glycerol 3 phosphate + proton H + ADP in the cytoplasm. glycerol kinase reversible (EC 2.7.1.30), encoded by RSc3052.
- Ubiquinone_8 + Glycerol 3 phosphate → Ubiquinol_8 + Dihydroxyacetone_phosphate in the cytoplasm. glycerol 3 phosphate dehydrogenase ubiquinone 8 (EC 1.1.5.3), encoded by RSc3045.
- proton H + D_Glyceraldehyde + Nicotinamide adenine dinucleotide reduced ⇌ Glycerol + NAD+ in the cytoplasm. alcohol dehydrogenase glycerol (EC 1.1.1.1), encoded by RSp0069.